Glycine, serine, alanine, and threonine metabolism in Roseburia intestinalis
Subsystem of Roseburia_intestinalis_L1_82_kbase_refined (hzauzqy/Exogenous-Nutrients), a genome-scale metabolic model of Roseburia intestinalis. It holds 14 reactions and 12 genes.

- L-aspartate + ATP => 4-Phospho-L-aspartate + ADP in the cytosol. aspartate kinase, irreversible, encoded by Roseburia_intestinalis_L1-82.fna_assembly.RAST.CDS.751.
- L-Aspartate 4-semialdehyde + NADP+ + phosphate <=> 4-Phospho-L-aspartate + H+ + NADPH in the cytosol. aspartate-semialdehyde dehydrogenase (EC 1.2.1.11), encoded by Roseburia_intestinalis_L1-82.fna_assembly.RAST.CDS.1889.
- L-homoserine + NAD+ <=> L-Aspartate 4-semialdehyde + H+ + NADH in the cytosol. homoserine dehydrogenase (NADH), encoded by Roseburia_intestinalis_L1-82.fna_assembly.RAST.CDS.655.
- L-homoserine + NADP+ <=> L-Aspartate 4-semialdehyde + H+ + NADPH in the cytosol. homoserine dehydrogenase (NADPH) (EC 1.1.1.3), encoded by Roseburia_intestinalis_L1-82.fna_assembly.RAST.CDS.655.
- ATP + L-homoserine => ADP + H+ + O-phosphonato-L-homoserine(2-) in the cytosol. homoserine kinase (EC 2.7.1.39), encoded by Roseburia_intestinalis_L1-82.fna_assembly.RAST.CDS.3212.
- H2O + O-phosphonato-L-homoserine(2-) => phosphate + L-threonine in the cytosol. Threonine Synthase (EC 4.2.3.1), encoded by Roseburia_intestinalis_L1-82.fna_assembly.RAST.CDS.2202.
- L-threonine => Acetaldehyde + Glycine in the cytosol. Threonine aldolase, encoded by Roseburia_intestinalis_L1-82.fna_assembly.RAST.CDS.1677.
- L-serine + 5,6,7,8-Tetrahydrofolate <=> Glycine + H2O + 5,10-Methylenetetrahydrofolate in the cytosol. Glycine Hydroxymethyltransferase, Reversible (EC 2.1.2.1), encoded by Roseburia_intestinalis_L1-82.fna_assembly.RAST.CDS.956.
- L-threonine => 2-Oxobutanoate + Ammonium in the cytosol. L-Threonine Deaminase (EC 4.3.1.19), encoded by Roseburia_intestinalis_L1-82.fna_assembly.RAST.CDS.3228.
- 3-Phospho-D-glycerate + NAD+ <=> 3-phosphonatooxypyruvate(3-) + H+ + NADH in the cytosol. 3-Phospho-D-glycerateNAD+ 2-oxidoreductase, encoded by Roseburia_intestinalis_L1-82.fna_assembly.RAST.CDS.4028 or Roseburia_intestinalis_L1-82.fna_assembly.RAST.CDS.3060.
- 3-phosphonatooxypyruvate(3-) + L-glutamate => 2-Oxoglutarate + O-Phospho-L-serine in the cytosol. Phosphoserine Transaminase (EC 2.6.1.52), encoded by Roseburia_intestinalis_L1-82.fna_assembly.RAST.CDS.3061.
- H2O + O-Phospho-L-serine => phosphate + L-serine in the cytosol. Phosphoserine Phosphatase (L-Serine) (EC 3.1.3.3), encoded by Roseburia_intestinalis_L1-82.fna_assembly.RAST.CDS.3212.
- Pyruvate + L-serine <=> L-alanine + 3-hydroxypyruvate in the cytosol. serine-pyruvate aminotransferase (EC 2.6.1.51), encoded by Roseburia_intestinalis_L1-82.fna_assembly.RAST.CDS.1312.
- L-Allo-threonine => Acetaldehyde + Glycine in the cytosol. L-allo-Threonine Aldolase, encoded by Roseburia_intestinalis_L1-82.fna_assembly.RAST.CDS.1677.

Genes: Roseburia_intestinalis_L1-82.fna_assembly.RAST.CDS.1889, Roseburia_intestinalis_L1-82.fna_assembly.RAST.CDS.751, Roseburia_intestinalis_L1-82.fna_assembly.RAST.CDS.956, Roseburia_intestinalis_L1-82.fna_assembly.RAST.CDS.655, Roseburia_intestinalis_L1-82.fna_assembly.RAST.CDS.3212, Roseburia_intestinalis_L1-82.fna_assembly.RAST.CDS.4028, Roseburia_intestinalis_L1-82.fna_assembly.RAST.CDS.3060, Roseburia_intestinalis_L1-82.fna_assembly.RAST.CDS.3061, Roseburia_intestinalis_L1-82.fna_assembly.RAST.CDS.1312, Roseburia_intestinalis_L1-82.fna_assembly.RAST.CDS.1677, Roseburia_intestinalis_L1-82.fna_assembly.RAST.CDS.3228, Roseburia_intestinalis_L1-82.fna_assembly.RAST.CDS.2202